Arabidopsis (sysbiolux/ISB705MetabolicNetworkModeling): Ascorbate and aldarate metabolism
Organism: Arabidopsis thaliana
14 reactions and 20 genes.
The model file names no subsystems; reactions are grouped by the subsystem or pathway that their identifiers have in BiGG, VMH, KEGG or MetaCyc, so a group may be only a fragment of its pathway.

- GDP-mannose ⇌ GDP-L-galactose. GME (GDP-D-MANNOSE 3',5'-EPIMERASE), GDP-mannose 3,5-epimerase, NAD binding , catalytic, encoded by GME.
- GDP-L-gulose ⇌ GDP-L-galactose. GME (GDP-D-MANNOSE 3',5'-EPIMERASE); GDP-mannose 3,5-epimerase/ NAD binding / catalytic, encoded by GME.
- GDP-L-galactose + Orthophosphate_p → GDP + L-Galactose 1-phosphate. VTC2 (VITAMIN C DEFECTIVE 2)  [SP:Q8RWE8_ARATH], encoded by VTC2.
- H2O_x + L-Galactose 1-phosphate → L-Galactose + Orthophosphate_p. VTC4; 3'(2'),5'-bisphosphate nucleotidase/ L-galactose-1-phosphate phosphatase/ inositol or phosphatidylinositol phosphatase, encoded by VTC4.
- L-Galactose + NAD+_x → H+_x + L-Galactono-1,4-lactone + NADH_x. L-galactose dehydrogenase (L-GalDH), encoded by AT4G33670.
- H+_x + 2 Monodehydroascorbate_c + NADH_x ⇌ 2 Ascorbate_c + NAD+_x. monodehydroascorbate reductase, putative, encoded by ATMDAR2.
- Ascorbate_c + H2O2_x → 2 H2O_x + L-Dehydroascorbate_c. L-ascorbate peroxidase 1, cytosolic (APX1), encoded by APX1.
- D-Glucuronolactone + 2 H2O_x + NAD+_x ⇌ D-Glucarate + H+_x + NADH_x. aldehyde dehydrogenase, mitochondrial (ALDH3), encoded by ALDH2B7 or ALDH7B4 or ALDH2B4 or ALDH3I1.
- 2 Ascorbate_c + NAD+_x ⇌ H+_x + 2 Monodehydroascorbate_c + NADH_x. monodehydroascorbate reductase, putative (mitochondrial), encoded by MDHAR or MDAR4 or MDAR1 or ATMDAR2.
- 2 Ascorbate_c + Oxygen_x → 2 H2O_x + 2 L-Dehydroascorbate_c. multi-copper oxidase type I family protein, encoded by sks12 or AT5G21100.
- Ascorbate_c + 2 Ferricytochrome c [cytosol] → 2 Ferrocytochrome c [cytosol] + 2 H+_x + L-Dehydroascorbate_c. ATGLDH (L-GALACTONO-1,4-LACTONE DEHYDOROGENASE); FAD binding / catalytic/ oxidoreductase, encoded by GLDH.
- 2 Ferricytochrome c [cytosol] + L-Galactono-1,4-lactone → Ascorbate_c + 2 Ferrocytochrome c [cytosol]. L-galactono-1,4-lactone dehydrogenase, putative, encoded by GLDH.
- Oxygen_x + myo-Inositol → D-Glucuronate + H2O_x. MIOX1 (MYO-INISITOL OXYGENASE), oxidoreductase, encoded by MIOX1 or MIOX2 or MIOX4 or MIOX5.
- GDP-mannose ⇌ GDP-L-gulose. GME (GDP-D-MANNOSE 3',5'-EPIMERASE); GDP-mannose 3,5-epimerase/ NAD binding / catalytic, encoded by GME.